Metabolic pathways - Myroides sp. JBRI-B21084 (part 1 of 4)
KEGG pathway mcla01100
Organism: Myroides sp. JBRI-B21084 (Prokaryotes > Bacteria > Bacteroidota > Myroides)
Derived from the reference map by orthology, which does not show that the pathway is active here.
Class: Pathway map

## Fatty acid biosynthesis, elongation (module M00083, complete in this genome)
(1) Acetyl-[acyl-carrier protein] + Malonyl-[acyl-carrier protein] <=> Acetoacetyl-[acp]. Acetyl-[acyl-carrier protein] + Malonyl-[acyl-carrier protein] <=> Acetoacetyl-[acp] + CO2 + Acyl-carrier protein (R04355, EC 2.3.1.179). Catalysed by 3-oxoacyl-[acyl-carrier-protein] synthase II: fabF (P3875_10085).
(2) Acetoacetyl-[acp] <=> (3R)-3-Hydroxybutanoyl-[acyl-carrier protein]. (3R)-3-Hydroxybutanoyl-[acyl-carrier protein] + NADP+ <=> Acetoacetyl-[acp] + NADPH + H+ (R04533, EC 1.1.1.100). Catalysed by 3-oxoacyl-[acyl-carrier protein] reductase: fabG (P3875_01445).
(3) (3R)-3-Hydroxybutanoyl-[acyl-carrier protein] <=> But-2-enoyl-[acyl-carrier protein]. (3R)-3-Hydroxybutanoyl-[acyl-carrier protein] <=> But-2-enoyl-[acyl-carrier protein] + H2O (R04428, EC 4.2.1.59). Catalysed by UDP-3-O-[3-hydroxymyristoyl] N-acetylglucosamine deacetylase / 3-hydroxyacyl-[acyl-carrier-protein] dehydratase: P3875_05700.
(4) But-2-enoyl-[acyl-carrier protein] <=> Butyryl-[acp]. Butyryl-[acp] + NAD+ <=> But-2-enoyl-[acyl-carrier protein] + NADH + H+ (R04429, EC 1.3.1.9). Catalysed by enoyl-[acyl-carrier protein] reductase / trans-2-enoyl-CoA reductase (NAD+): P3875_04765; enoyl-[acyl-carrier protein] reductase II: P3875_08645.
(5) Butyryl-[acp] + Malonyl-[acyl-carrier protein] <=> 3-Oxohexanoyl-[acp]. Butyryl-[acp] + Malonyl-[acyl-carrier protein] <=> 3-Oxohexanoyl-[acp] + CO2 + Acyl-carrier protein (R04952, EC 2.3.1.179). Catalysed by 3-oxoacyl-[acyl-carrier-protein] synthase II: fabF.
(6) 3-Oxohexanoyl-[acp] <=> (3R)-3-Hydroxyhexanoyl-[acyl-carrier protein]. (3R)-3-Hydroxyhexanoyl-[acyl-carrier protein] + NADP+ <=> 3-Oxohexanoyl-[acp] + NADPH + H+ (R04953, EC 1.1.1.100). Catalysed by 3-oxoacyl-[acyl-carrier protein] reductase: fabG.
(7) (3R)-3-Hydroxyhexanoyl-[acyl-carrier protein] <=> trans-Hex-2-enoyl-[acp]. (3R)-3-Hydroxyhexanoyl-[acyl-carrier protein] <=> trans-Hex-2-enoyl-[acp] + H2O (R04954, EC 4.2.1.59). Catalysed by UDP-3-O-[3-hydroxymyristoyl] N-acetylglucosamine deacetylase / 3-hydroxyacyl-[acyl-carrier-protein] dehydratase: P3875_05700.
(8) trans-Hex-2-enoyl-[acp] <=> Hexanoyl-[acp]. Hexanoyl-[acp] + NAD+ <=> trans-Hex-2-enoyl-[acp] + NADH + H+ (R04955, EC 1.3.1.9). Catalysed by enoyl-[acyl-carrier protein] reductase / trans-2-enoyl-CoA reductase (NAD+): P3875_04765; enoyl-[acyl-carrier protein] reductase II: P3875_08645.
(9) Hexanoyl-[acp] + Malonyl-[acyl-carrier protein] <=> 3-Oxooctanoyl-[acp]. Hexanoyl-[acp] + Malonyl-[acyl-carrier protein] <=> 3-Oxooctanoyl-[acp] + CO2 + Acyl-carrier protein (R04957, EC 2.3.1.179). Catalysed by 3-oxoacyl-[acyl-carrier-protein] synthase II: fabF.
(10) 3-Oxooctanoyl-[acp] <=> (3R)-3-Hydroxyoctanoyl-[acyl-carrier protein]. (3R)-3-Hydroxyoctanoyl-[acyl-carrier protein] + NADP+ <=> 3-Oxooctanoyl-[acp] + NADPH + H+ (R04536, EC 1.1.1.100). Catalysed by 3-oxoacyl-[acyl-carrier protein] reductase: fabG.
(11) (3R)-3-Hydroxyoctanoyl-[acyl-carrier protein] <=> trans-Oct-2-enoyl-[acp]. (3R)-3-Hydroxyoctanoyl-[acyl-carrier protein] <=> trans-Oct-2-enoyl-[acp] + H2O (R04537, EC 4.2.1.59). Catalysed by UDP-3-O-[3-hydroxymyristoyl] N-acetylglucosamine deacetylase / 3-hydroxyacyl-[acyl-carrier-protein] dehydratase: P3875_05700.
(12) trans-Oct-2-enoyl-[acp] <=> Octanoyl-[acp]. Octanoyl-[acp] + NAD+ <=> trans-Oct-2-enoyl-[acp] + NADH + H+ (R04958, EC 1.3.1.9). Catalysed by enoyl-[acyl-carrier protein] reductase / trans-2-enoyl-CoA reductase (NAD+): P3875_04765; enoyl-[acyl-carrier protein] reductase II: P3875_08645.
(13) Octanoyl-[acp] + Malonyl-[acyl-carrier protein] <=> 3-Oxodecanoyl-[acp]. Octanoyl-[acp] + Malonyl-[acyl-carrier protein] <=> 3-Oxodecanoyl-[acp] + CO2 + Acyl-carrier protein (R04960, EC 2.3.1.179). Catalysed by 3-oxoacyl-[acyl-carrier-protein] synthase II: fabF.
(14) 3-Oxodecanoyl-[acp] <=> (3R)-3-Hydroxydecanoyl-[acyl-carrier protein]. (3R)-3-Hydroxydecanoyl-[acyl-carrier protein] + NADP+ <=> 3-Oxodecanoyl-[acp] + NADPH (R04534, EC 1.1.1.100). Catalysed by 3-oxoacyl-[acyl-carrier protein] reductase: fabG.
(15) (3R)-3-Hydroxydecanoyl-[acyl-carrier protein] <=> trans-Dec-2-enoyl-[acp]. (3R)-3-Hydroxydecanoyl-[acyl-carrier protein] <=> trans-Dec-2-enoyl-[acp] + H2O (R04535, EC 4.2.1.59). Catalysed by UDP-3-O-[3-hydroxymyristoyl] N-acetylglucosamine deacetylase / 3-hydroxyacyl-[acyl-carrier-protein] dehydratase: P3875_05700.
(16) trans-Dec-2-enoyl-[acp] <=> Decanoyl-[acp]. Decanoyl-[acp] + NAD+ <=> trans-Dec-2-enoyl-[acp] + NADH + H+ (R04961, EC 1.3.1.9). Catalysed by enoyl-[acyl-carrier protein] reductase / trans-2-enoyl-CoA reductase (NAD+): P3875_04765; enoyl-[acyl-carrier protein] reductase II: P3875_08645.
(17) Decanoyl-[acp] + Malonyl-[acyl-carrier protein] <=> 3-Oxododecanoyl-[acp]. Decanoyl-[acp] + Malonyl-[acyl-carrier protein] <=> 3-Oxododecanoyl-[acp] + CO2 + Acyl-carrier protein (R04963, EC 2.3.1.179). Catalysed by 3-oxoacyl-[acyl-carrier-protein] synthase II: fabF.
(18) 3-Oxododecanoyl-[acp] <=> (3R)-3-Hydroxydodecanoyl-[acyl-carrier protein]. (3R)-3-Hydroxydodecanoyl-[acyl-carrier protein] + NADP+ <=> 3-Oxododecanoyl-[acp] + NADPH + H+ (R04964, EC 1.1.1.100). Catalysed by 3-oxoacyl-[acyl-carrier protein] reductase: fabG.
(19) (3R)-3-Hydroxydodecanoyl-[acyl-carrier protein] <=> trans-Dodec-2-enoyl-[acp]. (3R)-3-Hydroxydodecanoyl-[acyl-carrier protein] <=> trans-Dodec-2-enoyl-[acp] + H2O (R04965, EC 4.2.1.59). Catalysed by UDP-3-O-[3-hydroxymyristoyl] N-acetylglucosamine deacetylase / 3-hydroxyacyl-[acyl-carrier-protein] dehydratase: P3875_05700.
(20) trans-Dodec-2-enoyl-[acp] <=> Dodecanoyl-[acyl-carrier protein]. Dodecanoyl-[acyl-carrier protein] + NAD+ <=> trans-Dodec-2-enoyl-[acp] + NADH + H+ (R04724, EC 1.3.1.9). Catalysed by enoyl-[acyl-carrier protein] reductase / trans-2-enoyl-CoA reductase (NAD+): P3875_04765; enoyl-[acyl-carrier protein] reductase II: P3875_08645.
(21) Dodecanoyl-[acyl-carrier protein] + Malonyl-[acyl-carrier protein] <=> 3-Oxotetradecanoyl-[acp]. Dodecanoyl-[acyl-carrier protein] + Malonyl-[acyl-carrier protein] <=> 3-Oxotetradecanoyl-[acp] + CO2 + Acyl-carrier protein (R04726, EC 2.3.1.179). Catalysed by 3-oxoacyl-[acyl-carrier-protein] synthase II: fabF.
(22) 3-Oxotetradecanoyl-[acp] <=> (3R)-3-Hydroxytetradecanoyl-[acyl-carrier protein]. (3R)-3-Hydroxytetradecanoyl-[acyl-carrier protein] + NADP+ <=> 3-Oxotetradecanoyl-[acp] + NADPH + H+ (R04566, EC 1.1.1.100). Catalysed by 3-oxoacyl-[acyl-carrier protein] reductase: fabG.
(23) (3R)-3-Hydroxytetradecanoyl-[acyl-carrier protein] <=> trans-Tetradec-2-enoyl-[acp]. (3R)-3-Hydroxytetradecanoyl-[acyl-carrier protein] <=> trans-Tetradec-2-enoyl-[acp] + H2O (R04568, EC 4.2.1.59). Catalysed by UDP-3-O-[3-hydroxymyristoyl] N-acetylglucosamine deacetylase / 3-hydroxyacyl-[acyl-carrier-protein] dehydratase: P3875_05700.
(24) trans-Tetradec-2-enoyl-[acp] <=> Tetradecanoyl-[acp]. Tetradecanoyl-[acp] + NAD+ <=> trans-Tetradec-2-enoyl-[acp] + NADH + H+ (R04966, EC 1.3.1.9). Catalysed by enoyl-[acyl-carrier protein] reductase / trans-2-enoyl-CoA reductase (NAD+): P3875_04765; enoyl-[acyl-carrier protein] reductase II: P3875_08645.
(25) Tetradecanoyl-[acp] + Malonyl-[acyl-carrier protein] <=> 3-Oxohexadecanoyl-[acp]. Tetradecanoyl-[acp] + Malonyl-[acyl-carrier protein] <=> 3-Oxohexadecanoyl-[acp] + CO2 + Acyl-carrier protein (R04968, EC 2.3.1.179). Catalysed by 3-oxoacyl-[acyl-carrier-protein] synthase II: fabF.
(26) 3-Oxohexadecanoyl-[acp] <=> (3R)-3-Hydroxypalmitoyl-[acyl-carrier protein]. (3R)-3-Hydroxypalmitoyl-[acyl-carrier protein] + NADP+ <=> 3-Oxohexadecanoyl-[acp] + NADPH + H+ (R04543, EC 1.1.1.100). Catalysed by 3-oxoacyl-[acyl-carrier protein] reductase: fabG.
(27) (3R)-3-Hydroxypalmitoyl-[acyl-carrier protein] <=> trans-Hexadec-2-enoyl-[acp]. (3R)-3-Hydroxypalmitoyl-[acyl-carrier protein] <=> trans-Hexadec-2-enoyl-[acp] + H2O (R04544, EC 4.2.1.59). Catalysed by UDP-3-O-[3-hydroxymyristoyl] N-acetylglucosamine deacetylase / 3-hydroxyacyl-[acyl-carrier-protein] dehydratase: P3875_05700.
(28) trans-Hexadec-2-enoyl-[acp] <=> Hexadecanoyl-[acp]. Hexadecanoyl-[acp] + NAD+ <=> trans-Hexadec-2-enoyl-[acp] + NADH + H+ (R04969, EC 1.3.1.9). Catalysed by enoyl-[acyl-carrier protein] reductase / trans-2-enoyl-CoA reductase (NAD+): P3875_04765; enoyl-[acyl-carrier protein] reductase II: P3875_08645.

## Citrate cycle (TCA cycle, Krebs cycle) (module M00009, complete in this genome)
(1) Acetyl-CoA + Oxaloacetate <=> Citrate. Citrate + CoA <=> Acetyl-CoA + H2O + Oxaloacetate (R00351, EC 2.3.3.1). Catalysed by citrate synthase: P3875_11895.
(2) Citrate <=> Isocitrate. Citrate <=> cis-Aconitate + H2O (R01325, EC 4.2.1.3). Catalysed by aconitate hydratase 2 / 2-methylisocitrate dehydratase: P3875_07520; aconitate hydratase A / 2-methylisocitrate dehydratase: P3875_07515. Then: Isocitrate <=> cis-Aconitate + H2O (R01900, EC 4.2.1.3). Catalysed by aconitate hydratase 2 / 2-methylisocitrate dehydratase: P3875_07520; aconitate hydratase A / 2-methylisocitrate dehydratase: P3875_07515. Alternatively: Citrate <=> Isocitrate (R01324, EC 4.2.1.3). Catalysed by aconitate hydratase 2 / 2-methylisocitrate dehydratase: P3875_07520; aconitate hydratase A / 2-methylisocitrate dehydratase: P3875_07515.
(3) Isocitrate <=> 2-Oxoglutarate. Isocitrate + NADP+ <=> Oxalosuccinate + NADPH + H+ (R01899, EC 1.1.1.42). Catalysed by isocitrate dehydrogenase: P3875_08235. Then: Oxalosuccinate <=> 2-Oxoglutarate + CO2 (R00268, EC 1.1.1.42). Catalysed by isocitrate dehydrogenase: P3875_08235. Alternatively: Isocitrate + NADP+ <=> 2-Oxoglutarate + CO2 + NADPH + H+ (R00267, EC 1.1.1.42). Catalysed by isocitrate dehydrogenase: P3875_08235.
(4) 2-Oxoglutarate + Enzyme N6-(lipoyl)lysine => [Dihydrolipoyllysine-residue succinyltransferase] S-succinyldihydrolipoyllysine. 2-Oxoglutarate + Thiamin diphosphate <=> 3-Carboxy-1-hydroxypropyl-ThPP + CO2 (R00621, EC 1.2.4.2). Catalysed by 2-oxoglutarate dehydrogenase E1 component: P3875_01070. Then: 3-Carboxy-1-hydroxypropyl-ThPP + Enzyme N6-(lipoyl)lysine <=> [Dihydrolipoyllysine-residue succinyltransferase] S-succinyldihydrolipoyllysine + Thiamin diphosphate (R03316, EC 1.2.4.2). Catalysed by 2-oxoglutarate dehydrogenase E1 component: P3875_01070. Alternatively: 2-Oxoglutarate + Enzyme N6-(lipoyl)lysine <=> [Dihydrolipoyllysine-residue succinyltransferase] S-succinyldihydrolipoyllysine + CO2 (R01700, EC 1.2.4.2). Catalysed by 2-oxoglutarate dehydrogenase E1 component: P3875_01070.
(5) [Dihydrolipoyllysine-residue succinyltransferase] S-succinyldihydrolipoyllysine => Succinyl-CoA + Enzyme N6-(dihydrolipoyl)lysine. Succinyl-CoA + Enzyme N6-(dihydrolipoyl)lysine <=> CoA + [Dihydrolipoyllysine-residue succinyltransferase] S-succinyldihydrolipoyllysine (R02570, EC 2.3.1.61). Catalysed by 2-oxoglutarate dehydrogenase E2 component (dihydrolipoamide succinyltransferase): odhB (P3875_01075), P3875_07615.
(6) Enzyme N6-(dihydrolipoyl)lysine <=> Enzyme N6-(lipoyl)lysine. Enzyme N6-(dihydrolipoyl)lysine + NAD+ <=> Enzyme N6-(lipoyl)lysine + NADH + H+ (R07618, EC 1.8.1.4). Catalysed by dihydrolipoyl dehydrogenase: lpdA (P3875_04325), lpdA (P3875_07310).
(7) Succinyl-CoA <=> Succinate. ATP + Succinate + CoA <=> ADP + Orthophosphate + Succinyl-CoA (R00405, EC 6.2.1.5). Catalysed by succinyl-CoA synthetase alpha subunit: sucD (P3875_05675); succinyl-CoA synthetase beta subunit: sucC (P3875_08495).
(8) Succinate <=> Fumarate. Quinone + Succinate <=> Hydroquinone + Fumarate (R02164, EC 1.3.5.1). Catalysed by succinate dehydrogenase flavoprotein subunit: P3875_10150; succinate dehydrogenase iron-sulfur subunit: P3875_10160; succinate dehydrogenase cytochrome b subunit: P3875_10145.
(9) Fumarate <=> (S)-Malate. (S)-Malate <=> Fumarate + H2O (R01082, EC 4.2.1.2). Catalysed by fumarate hydratase, class I: P3875_11110; fumarate hydratase, class II: fumC (P3875_01515).
(10) (S)-Malate <=> Oxaloacetate. (S)-Malate + Quinone <=> Oxaloacetate + Hydroquinone (R00361, EC 1.1.5.4). Catalysed by malate dehydrogenase (quinone): mqo (P3875_07965).

## De novo purine biosynthesis, PRPP + glutamine => IMP (module M00048, complete in this genome)
(1) 5-Phospho-alpha-D-ribose 1-diphosphate + L-Glutamine <=> 5-Phosphoribosylamine. 5-Phosphoribosylamine + Diphosphate + L-Glutamate <=> L-Glutamine + 5-Phospho-alpha-D-ribose 1-diphosphate + H2O (R01072, EC 2.4.2.14). Catalysed by amidophosphoribosyltransferase: P3875_10115.
(2) 5-Phosphoribosylamine <=> 5'-Phosphoribosylglycinamide. ATP + 5-Phosphoribosylamine + Glycine <=> ADP + Orthophosphate + 5'-Phosphoribosylglycinamide (R04144, EC 6.3.4.13). Catalysed by phosphoribosylamine---glycine ligase: purD (P3875_09550).
(3) 5'-Phosphoribosylglycinamide <=> 5'-Phosphoribosyl-N-formylglycinamide. 10-Formyltetrahydrofolate + 5'-Phosphoribosylglycinamide <=> Tetrahydrofolate + 5'-Phosphoribosyl-N-formylglycinamide (R04325, EC 2.1.2.2). Catalysed by phosphoribosylglycinamide formyltransferase 1: P3875_10095.
(4) 5'-Phosphoribosyl-N-formylglycinamide <=> 2-(Formamido)-N1-(5'-phosphoribosyl)acetamidine. ATP + 5'-Phosphoribosyl-N-formylglycinamide + L-Glutamine + H2O <=> ADP + Orthophosphate + 2-(Formamido)-N1-(5'-phosphoribosyl)acetamidine + L-Glutamate (R04463, EC 6.3.5.3). Catalysed by phosphoribosylformylglycinamidine synthase: purL (P3875_04870).
(5) 2-(Formamido)-N1-(5'-phosphoribosyl)acetamidine <=> Aminoimidazole ribotide. ATP + 2-(Formamido)-N1-(5'-phosphoribosyl)acetamidine <=> ADP + Orthophosphate + Aminoimidazole ribotide (R04208, EC 6.3.3.1). Catalysed by phosphoribosylformylglycinamidine cyclo-ligase: P3875_07975.
(6) Aminoimidazole ribotide <=> 5-Carboxyamino-1-(5-phospho-D-ribosyl)imidazole. ATP + Aminoimidazole ribotide + HCO3- <=> ADP + Orthophosphate + 5-Carboxyamino-1-(5-phospho-D-ribosyl)imidazole (R07404, EC 6.3.4.18). Catalysed by 5-(carboxyamino)imidazole ribonucleotide synthase: P3875_11530.
(7) 5-Carboxyamino-1-(5-phospho-D-ribosyl)imidazole <=> 1-(5-Phospho-D-ribosyl)-5-amino-4-imidazolecarboxylate (R07405, EC 5.4.99.18). Catalysed by 5-(carboxyamino)imidazole ribonucleotide mutase: purE (P3875_11515).
(8) 1-(5-Phospho-D-ribosyl)-5-amino-4-imidazolecarboxylate <=> 1-(5'-Phosphoribosyl)-5-amino-4-(N-succinocarboxamide)-imidazole. ATP + 1-(5-Phospho-D-ribosyl)-5-amino-4-imidazolecarboxylate + L-Aspartate <=> ADP + Orthophosphate + 1-(5'-Phosphoribosyl)-5-amino-4-(N-succinocarboxamide)-imidazole (R04591, EC 6.3.2.6). Catalysed by phosphoribosylaminoimidazole-succinocarboxamide synthase: P3875_07770.
(9) 1-(5'-Phosphoribosyl)-5-amino-4-(N-succinocarboxamide)-imidazole <=> 1-(5'-Phosphoribosyl)-5-amino-4-imidazolecarboxamide. 1-(5'-Phosphoribosyl)-5-amino-4-(N-succinocarboxamide)-imidazole <=> Fumarate + 1-(5'-Phosphoribosyl)-5-amino-4-imidazolecarboxamide (R04559, EC 4.3.2.2). Catalysed by adenylosuccinate lyase: purB (P3875_05800).
(10) 1-(5'-Phosphoribosyl)-5-amino-4-imidazolecarboxamide <=> 1-(5'-Phosphoribosyl)-5-formamido-4-imidazolecarboxamide. 10-Formyltetrahydrofolate + 1-(5'-Phosphoribosyl)-5-amino-4-imidazolecarboxamide <=> Tetrahydrofolate + 1-(5'-Phosphoribosyl)-5-formamido-4-imidazolecarboxamide (R04560, EC 2.1.2.3). Catalysed by phosphoribosylaminoimidazolecarboxamide formyltransferase / IMP cyclohydrolase: purH (P3875_04980).
(11) 1-(5'-Phosphoribosyl)-5-formamido-4-imidazolecarboxamide <=> IMP. IMP + H2O <=> 1-(5'-Phosphoribosyl)-5-formamido-4-imidazolecarboxamide (R01127, EC 3.5.4.10). Catalysed by phosphoribosylaminoimidazolecarboxamide formyltransferase / IMP cyclohydrolase: purH.

## Heme biosynthesis, plants and bacteria, glutamate => heme (module M00121, complete in this genome)
(1) L-Glutamate <=> L-Glutamyl-tRNA(Glu). tRNA(Glu) + L-Glutamate + ATP <=> L-Glutamyl-tRNA(Glu) + Diphosphate + AMP (R05578, EC 6.1.1.17). Catalysed by glutamyl-tRNA synthetase: gltX (P3875_09305).
(2) L-Glutamyl-tRNA(Glu) <=> (S)-4-Amino-5-oxopentanoate. L-Glutamyl-tRNA(Glu) + NADPH + H+ <=> (S)-4-Amino-5-oxopentanoate + tRNA(Glu) + NADP+ (R04109, EC 1.2.1.70). Catalysed by glutamyl-tRNA reductase: hemA (P3875_02885).
(3) (S)-4-Amino-5-oxopentanoate <=> 5-Aminolevulinate. 5-Aminolevulinate <=> (S)-4-Amino-5-oxopentanoate (R02272, EC 5.4.3.8). Catalysed by glutamate-1-semialdehyde 2,1-aminomutase: hemL (P3875_02990).
(4) 5-Aminolevulinate <=> Porphobilinogen. 2 5-Aminolevulinate <=> Porphobilinogen + 2 H2O (R00036, EC 4.2.1.24). Catalysed by porphobilinogen synthase: hemB (P3875_02925).
(5) Porphobilinogen <=> Hydroxymethylbilane. 4 Porphobilinogen + H2O <=> Hydroxymethylbilane + 4 Ammonia (R00084, EC 2.5.1.61). Catalysed by hydroxymethylbilane synthase: hemC (P3875_02890).
(6) Hydroxymethylbilane <=> Uroporphyrinogen III. Hydroxymethylbilane <=> Uroporphyrinogen III + H2O (R03165, EC 4.2.1.75). Catalysed by uroporphyrinogen-III synthase: P3875_02895, P3875_11120.
(7) Uroporphyrinogen III <=> Coproporphyrinogen III. Uroporphyrinogen III <=> Coproporphyrinogen III + 4 CO2 (R03197, EC 4.1.1.37). Catalysed by uroporphyrinogen decarboxylase: hemE (P3875_02900).
(8) Coproporphyrinogen III <=> Protoporphyrinogen IX. Coproporphyrinogen III + Oxygen <=> Protoporphyrinogen IX + 2 CO2 + 2 H2O (R03220, EC 1.3.3.3). Catalysed by coproporphyrinogen III oxidase: hemF (P3875_02915). Alternatively: Coproporphyrinogen III + 2 S-Adenosyl-L-methionine <=> Protoporphyrinogen IX + 2 CO2 + 2 L-Methionine + 2 5'-Deoxyadenosine (R06895, EC 1.3.98.3). Catalysed by oxygen-independent coproporphyrinogen III oxidase: hemN (P3875_07890).
(9) Protoporphyrinogen IX <=> Protoporphyrin. Protoporphyrinogen IX + 3 Acceptor <=> Protoporphyrin + 3 Reduced acceptor (R12605, EC 1.3.99.-). Catalysed by protoporphyrinogen IX oxidase: P3875_02870.
(10) Protoporphyrin <=> Heme. Protoporphyrin + Fe2+ <=> Heme + 2 H+ (R00310, EC 4.98.1.1). Catalysed by protoporphyrin/coproporphyrin ferrochelatase: hemH (P3875_02875).

## Deoxyribonucleotide biosynthesis, ADP/GDP/CDP/UDP => dATP/dGTP/dCTP/dUTP (module M00053, complete in this genome)
(1) ADP <=> dADP. dADP + Thioredoxin disulfide + H2O <=> Thioredoxin + ADP (R02017, EC 1.17.4.1). Catalysed by ribonucleoside-diphosphate reductase alpha chain: P3875_05625, P3875_05635; ribonucleoside-diphosphate reductase beta chain: P3875_05630.
(2) dADP <=> dATP. ATP + dADP <=> ADP + dATP (R01137, EC 2.7.4.6). Catalysed by nucleoside-diphosphate kinase: P3875_05480.
(3) New starting compound: GDP <=> dGDP. dGDP + Thioredoxin disulfide + H2O <=> GDP + Thioredoxin (R02019, EC 1.17.4.1). Catalysed by ribonucleoside-diphosphate reductase alpha chain: P3875_05625, P3875_05635; ribonucleoside-diphosphate reductase beta chain: P3875_05630.
(4) dGDP <=> dGTP. ATP + dGDP <=> ADP + dGTP (R01857, EC 2.7.4.6). Catalysed by nucleoside-diphosphate kinase: P3875_05480.
(5) New starting compound: CDP <=> dCDP. dCDP + Thioredoxin disulfide + H2O <=> Thioredoxin + CDP (R02024, EC 1.17.4.1). Catalysed by ribonucleoside-diphosphate reductase alpha chain: P3875_05625, P3875_05635; ribonucleoside-diphosphate reductase beta chain: P3875_05630.
(6) dCDP <=> dCTP. ATP + dCDP <=> ADP + dCTP (R02326, EC 2.7.4.6). Catalysed by nucleoside-diphosphate kinase: P3875_05480.
(7) New starting compound: UDP <=> dUDP. dUDP + Thioredoxin disulfide + H2O <=> Thioredoxin + UDP (R02018, EC 1.17.4.1). Catalysed by ribonucleoside-diphosphate reductase alpha chain: P3875_05625, P3875_05635; ribonucleoside-diphosphate reductase beta chain: P3875_05630.
(8) dUDP <=> dUTP. ATP + dUDP <=> ADP + dUTP (R02331, EC 2.7.4.6). Catalysed by nucleoside-diphosphate kinase: P3875_05480.

## Gluconeogenesis, oxaloacetate => fructose-6P (module M00003, complete in this genome)
(1) Oxaloacetate <=> Phosphoenolpyruvate. ATP + Oxaloacetate <=> ADP + Phosphoenolpyruvate + CO2 (R00341, EC 4.1.1.49). Catalysed by phosphoenolpyruvate carboxykinase (ATP): pckA (P3875_03030).
(2) Phosphoenolpyruvate <=> 2-Phospho-D-glycerate. 2-Phospho-D-glycerate <=> Phosphoenolpyruvate + H2O (R00658, EC 4.2.1.11). Catalysed by enolase 1/2/3: eno (P3875_11900).
(3) 2-Phospho-D-glycerate <=> 3-Phospho-D-glycerate (R01518, EC 5.4.2.12). Catalysed by 2,3-bisphosphoglycerate-independent phosphoglycerate mutase: gpmI (P3875_05235).
(4) 3-Phospho-D-glycerate <=> 3-Phospho-D-glyceroyl phosphate. ATP + 3-Phospho-D-glycerate <=> ADP + 3-Phospho-D-glyceroyl phosphate (R01512, EC 2.7.2.3). Catalysed by phosphoglycerate kinase: P3875_00370.
(5) 3-Phospho-D-glyceroyl phosphate <=> D-Glyceraldehyde 3-phosphate. D-Glyceraldehyde 3-phosphate + Orthophosphate + NAD+ <=> 3-Phospho-D-glyceroyl phosphate + NADH + H+ (R01061, EC 1.2.1.12). Catalysed by glyceraldehyde 3-phosphate dehydrogenase (phosphorylating): P3875_04470, gap (P3875_05835), gap (P3875_07935).
(6) D-Glyceraldehyde 3-phosphate <=> Glycerone phosphate (R01015, EC 5.3.1.1). Catalysed by triosephosphate isomerase (TIM): tpiA (P3875_01350).
(7) Glycerone phosphate + D-Glyceraldehyde 3-phosphate <=> D-Fructose 1,6-bisphosphate. D-Fructose 1,6-bisphosphate <=> Glycerone phosphate + D-Glyceraldehyde 3-phosphate (R01068, EC 4.1.2.13). Catalysed by fructose-bisphosphate aldolase, class II: fbaA (P3875_00945).
(8) D-Fructose 1,6-bisphosphate <=> D-Fructose 6-phosphate. D-Fructose 1,6-bisphosphate + H2O <=> D-Fructose 6-phosphate + Orthophosphate (R00762, EC 3.1.3.11). Catalysed by fructose-1,6-bisphosphatase I: fbp (P3875_02365).

## Guanine ribonucleotide biosynthesis, IMP => GDP,GTP (module M00050, complete in this genome)
(1) IMP <=> Xanthosine 5'-phosphate. IMP + NAD+ + H2O <=> Xanthosine 5'-phosphate + NADH + H+ (R01130, EC 1.1.1.205). Catalysed by IMP dehydrogenase: guaB (P3875_01570).
(2) Xanthosine 5'-phosphate <=> GMP. ATP + Xanthosine 5'-phosphate + Ammonia <=> AMP + Diphosphate + GMP (R01230, EC 6.3.5.2). Catalysed by GMP synthase (glutamine-hydrolysing): guaA (P3875_06565). Alternatively: ATP + Xanthosine 5'-phosphate + L-Glutamine + H2O <=> AMP + Diphosphate + GMP + L-Glutamate (R01231, EC 6.3.5.2). Catalysed by GMP synthase (glutamine-hydrolysing): guaA.
(3) GMP <=> GDP. ATP + GMP <=> ADP + GDP (R00332, EC 2.7.4.8). Catalysed by guanylate kinase: gmk (P3875_09795).
(4) GDP <=> GTP. ATP + GDP <=> ADP + GTP (R00330, EC 2.7.4.6). Catalysed by nucleoside-diphosphate kinase: P3875_05480.

## Pyrimidine ribonucleotide biosynthesis, UMP => UDP/UTP,CDP/CTP (module M00052, complete in this genome)
(1) UMP <=> UDP. ATP + UMP <=> ADP + UDP (R00158, EC 2.7.4.22). Catalysed by uridylate kinase: pyrH (P3875_03590).
(2) UDP <=> UTP. ATP + UDP <=> ADP + UTP (R00156, EC 2.7.4.6). Catalysed by nucleoside-diphosphate kinase: P3875_05480.
(3) UTP <=> CTP. ATP + UTP + Ammonia <=> ADP + Orthophosphate + CTP (R00571, EC 6.3.4.2). Catalysed by CTP synthase: P3875_06590. Alternatively: ATP + UTP + L-Glutamine + H2O <=> ADP + Orthophosphate + CTP + L-Glutamate (R00573, EC 6.3.4.2). Catalysed by CTP synthase: P3875_06590.
(4) CTP <=> CDP. ATP + CDP <=> ADP + CTP (R00570, EC 2.7.4.6). Catalysed by nucleoside-diphosphate kinase: P3875_05480.

## NAD biosynthesis, aspartate => quinolinate => NAD (module M00115, complete in this genome)
(1) L-Aspartate <=> Iminoaspartate. L-Aspartate + Oxygen <=> Iminoaspartate + Hydrogen peroxide (R00481, EC 1.4.3.16). Catalysed by L-aspartate oxidase: nadB (P3875_03675).
(2) Iminoaspartate <=> Quinolinate. Quinolinate + 2 H2O + Orthophosphate <=> Iminoaspartate + Glycerone phosphate (R04292, EC 2.5.1.72). Catalysed by quinolinate synthase: nadA (P3875_03670).
(3) Quinolinate <=> Nicotinate D-ribonucleotide. Nicotinate D-ribonucleotide + Diphosphate + CO2 <=> Quinolinate + 5-Phospho-alpha-D-ribose 1-diphosphate (R03348, EC 2.4.2.19). Catalysed by nicotinate-nucleotide pyrophosphorylase (carboxylating): nadC (P3875_01395).
(4) Nicotinate D-ribonucleotide <=> Deamino-NAD+. ATP + Nicotinate D-ribonucleotide <=> Diphosphate + Deamino-NAD+ (R03005, EC 2.7.7.18). Catalysed by nicotinate-nucleotide adenylyltransferase: nadD (P3875_09800).
(5) Deamino-NAD+ <=> NAD+. ATP + Deamino-NAD+ + Ammonia <=> AMP + Diphosphate + NAD+ (R00189, EC 6.3.1.5). Catalysed by NAD+ synthase: nadE (P3875_10625).

## Pentose phosphate pathway, non-oxidative phase, fructose-6P => ribose-5P (module M00007, complete in this genome)
(1) D-Fructose 6-phosphate + D-Glyceraldehyde 3-phosphate <=> D-Erythrose 4-phosphate + D-Xylulose 5-phosphate (R01067, EC 2.2.1.1). Catalysed by transketolase: P3875_06410, P3875_06415.
(2) D-Erythrose 4-phosphate + D-Fructose 6-phosphate <=> Sedoheptulose 7-phosphate + D-Glyceraldehyde 3-phosphate. Sedoheptulose 7-phosphate + D-Glyceraldehyde 3-phosphate <=> D-Erythrose 4-phosphate + D-Fructose 6-phosphate (R08575, EC 2.2.1.2). Catalysed by transaldolase: fsa (P3875_06370).
(3) Sedoheptulose 7-phosphate + D-Glyceraldehyde 3-phosphate <=> D-Ribose 5-phosphate + D-Xylulose 5-phosphate (R01641, EC 2.2.1.1). Catalysed by transketolase: P3875_06410, P3875_06415.
(4) D-Xylulose 5-phosphate <=> D-Ribulose 5-phosphate. D-Ribulose 5-phosphate <=> D-Xylulose 5-phosphate (R01529, EC 5.1.3.1). Catalysed by ribulose-phosphate 3-epimerase: rpe (P3875_10610).
(5) D-Ribulose 5-phosphate <=> D-Ribose 5-phosphate. D-Ribose 5-phosphate <=> D-Ribulose 5-phosphate (R01056, EC 5.3.1.6). Catalysed by ribose 5-phosphate isomerase B: rpiB (P3875_09455).

## Coenzyme A biosynthesis, pantothenate => CoA (module M00120, complete in this genome)
(1) Pantothenate <=> D-4'-Phosphopantothenate. ATP + Pantothenate <=> ADP + D-4'-Phosphopantothenate (R03018, EC 2.7.1.33). Catalysed by type III pantothenate kinase: P3875_00870.
(2) D-4'-Phosphopantothenate <=> (R)-4'-Phosphopantothenoyl-L-cysteine. CTP + D-4'-Phosphopantothenate + L-Cysteine <=> CMP + Diphosphate + (R)-4'-Phosphopantothenoyl-L-cysteine (R04231, EC 6.3.2.5). Catalysed by phosphopantothenoylcysteine decarboxylase / phosphopantothenate---cysteine ligase: coaBC (P3875_08130).
(3) (R)-4'-Phosphopantothenoyl-L-cysteine <=> Pantetheine 4'-phosphate. (R)-4'-Phosphopantothenoyl-L-cysteine <=> Pantetheine 4'-phosphate + CO2 (R03269, EC 4.1.1.36). Catalysed by phosphopantothenoylcysteine decarboxylase / phosphopantothenate---cysteine ligase: coaBC.
(4) Pantetheine 4'-phosphate <=> Dephospho-CoA. ATP + Pantetheine 4'-phosphate <=> Diphosphate + Dephospho-CoA (R03035, EC 2.7.7.3). Catalysed by pantetheine-phosphate adenylyltransferase: coaD (P3875_05750).
(5) Dephospho-CoA <=> CoA. ATP + Dephospho-CoA <=> ADP + CoA (R00130, EC 2.7.1.24). Catalysed by dephospho-CoA kinase: coaE (P3875_07390).

## Methionine degradation (module M00035, complete in this genome)
(1) L-Methionine <=> S-Adenosyl-L-methionine. Orthophosphate + Diphosphate + S-Adenosyl-L-methionine <=> ATP + L-Methionine + H2O (R00177, EC 2.5.1.6). Catalysed by S-adenosylmethionine synthetase: metK (P3875_07300).
(2) S-Adenosyl-L-methionine <=> S-Adenosyl-L-homocysteine. S-Adenosyl-L-methionine + DNA cytosine <=> S-Adenosyl-L-homocysteine + 5-Methylcytosine in DNA (R04858, EC 2.1.1.37). Catalysed by DNA (cytosine-5)-methyltransferase 1: dcm (P3875_06860).
(3) S-Adenosyl-L-homocysteine <=> L-Homocysteine. S-Adenosyl-L-homocysteine + H2O <=> Adenosine + L-Homocysteine (R00192, EC 3.13.2.1). Catalysed by adenosylhomocysteinase: ahcY (P3875_02775).
(4) L-Serine + L-Homocysteine <=> L-Cystathionine. L-Serine + L-Homocysteine <=> L-Cystathionine + H2O (R01290, EC 4.2.1.22). Catalysed by cystathionine beta-synthase: P3875_01595, P3875_11185.

## Adenine ribonucleotide biosynthesis, IMP => ADP,ATP (module M00049, complete in this genome)
(1) IMP <=> N6-(1,2-Dicarboxyethyl)-AMP. GTP + IMP + L-Aspartate <=> GDP + Orthophosphate + N6-(1,2-Dicarboxyethyl)-AMP (R01135, EC 6.3.4.4). Catalysed by adenylosuccinate synthase: P3875_08300.
(2) N6-(1,2-Dicarboxyethyl)-AMP <=> AMP. N6-(1,2-Dicarboxyethyl)-AMP <=> Fumarate + AMP (R01083, EC 4.3.2.2). Catalysed by adenylosuccinate lyase: purB.
(3) AMP <=> ADP. ATP + AMP <=> 2 ADP (R00127, EC 2.7.4.3). Catalysed by adenylate kinase: P3875_11545.
(4) ADP <=> ATP. ATP + NDP <=> ADP + Nucleoside triphosphate (R00331, EC 2.7.4.6). Catalysed by nucleoside-diphosphate kinase: P3875_05480.

## Polyamine biosynthesis, arginine => agmatine => putrescine => spermidine (module M00133, complete in this genome)
(1) L-Arginine <=> Agmatine. L-Arginine <=> Agmatine + CO2 (R00566, EC 4.1.1.19). Catalysed by arginine decarboxylase: P3875_00700.
(2) Agmatine <=> Putrescine. Agmatine + H2O <=> Putrescine + Urea (R01157, EC 3.5.3.11). Catalysed by agmatinase: P3875_07500.
(3) New starting compound: S-Adenosyl-L-methionine <=> S-Adenosylmethioninamine. S-Adenosyl-L-methionine + H+ <=> S-Adenosylmethioninamine + CO2 (R00178, EC 4.1.1.50). Catalysed by S-adenosylmethionine decarboxylase: P3875_03035.
(4) S-Adenosylmethioninamine + Putrescine <=> Spermidine. S-Adenosylmethioninamine + Putrescine <=> 5'-Methylthioadenosine + Spermidine (R01920, EC 2.5.1.16). Catalysed by spermidine synthase: P3875_03050.

## CMP-KDO biosynthesis, ribulose-5P => CMP-KDO (module M00063, complete in this genome)
(1) D-Ribulose 5-phosphate <=> D-Arabinose 5-phosphate. D-Arabinose 5-phosphate <=> D-Ribulose 5-phosphate (R01530, EC 5.3.1.13). Catalysed by arabinose-5-phosphate isomerase: P3875_05305.
(2) D-Arabinose 5-phosphate <=> 3-Deoxy-D-manno-octulosonate 8-phosphate. 3-Deoxy-D-manno-octulosonate 8-phosphate + Orthophosphate <=> Phosphoenolpyruvate + D-Arabinose 5-phosphate + H2O (R03254, EC 2.5.1.55). Catalysed by 2-dehydro-3-deoxyphosphooctonate aldolase (KDO 8-P synthase): kdsA (P3875_07660).
(3) 3-Deoxy-D-manno-octulosonate 8-phosphate <=> 3-Deoxy-D-manno-octulosonate. 3-Deoxy-D-manno-octulosonate 8-phosphate + H2O <=> 3-Deoxy-D-manno-octulosonate + Orthophosphate (R03350, EC 3.1.3.45). Catalysed by 3-deoxy-D-manno-octulosonate 8-phosphate phosphatase (KDO 8-P phosphatase): P3875_05580.
(4) 3-Deoxy-D-manno-octulosonate <=> CMP-3-deoxy-D-manno-octulosonate. CTP + 3-Deoxy-D-manno-octulosonate <=> Diphosphate + CMP-3-deoxy-D-manno-octulosonate (R03351, EC 2.7.7.38). Catalysed by 3-deoxy-manno-octulosonate cytidylyltransferase (CMP-KDO synthetase): kdsB (P3875_01665).

## Histidine degradation, histidine => N-formiminoglutamate => glutamate (module M00045, complete in this genome)
(1) L-Histidine <=> Urocanate. L-Histidine <=> Urocanate + Ammonia (R01168, EC 4.3.1.3). Catalysed by histidine ammonia-lyase: hutH (P3875_05715).
(2) Urocanate <=> 4-Imidazolone-5-propanoate. 4-Imidazolone-5-propanoate <=> Urocanate + H2O (R02914, EC 4.2.1.49). Catalysed by urocanate hydratase: P3875_03010.
(3) 4-Imidazolone-5-propanoate <=> N-Formimino-L-glutamate. 4-Imidazolone-5-propanoate + H2O <=> N-Formimino-L-glutamate (R02288, EC 3.5.2.7). Catalysed by imidazolonepropionase: hutI (P3875_07595).
(4) N-Formimino-L-glutamate <=> N-Formyl-L-glutamate. Reaction R02286. No gene is listed for this step.
(5) N-Formyl-L-glutamate <=> L-Glutamate. Reaction R00525. No gene is listed for this step.
* Alternative to steps 4-5: N-Formimino-L-glutamate <=> L-Glutamate. N-Formimino-L-glutamate + H2O <=> L-Glutamate + Formamide (R02285, EC 3.5.3.8). Catalysed by formiminoglutamase: P3875_07600.

## Glycine cleavage system (module M00621, complete in this genome)
(1) Glycine + Lipoylprotein <=> [Protein]-S8-aminomethyldihydrolipoyllysine + CO2 (R03425, EC 1.4.4.2). Catalysed by glycine cleavage system P protein (glycine dehydrogenase): gcvP (P3875_11480).
(2) [Protein]-S8-aminomethyldihydrolipoyllysine + Tetrahydrofolate <=> Dihydrolipoylprotein + 5,10-Methylenetetrahydrofolate + Ammonia (R04125, EC 2.1.2.10). Catalysed by glycine cleavage system T protein (aminomethyltransferase): gcvT (P3875_01535).
(3) Dihydrolipoylprotein <=> Lipoylprotein. Dihydrolipoylprotein + NAD+ <=> Lipoylprotein + NADH + H+ (R03815, EC 1.8.1.4). Catalysed by dihydrolipoyl dehydrogenase: lpdA.
(4) From the substrate of step 2: Glycine + Tetrahydrofolate <=> Ammonia + 5,10-Methylenetetrahydrofolate. Glycine + Tetrahydrofolate + NAD+ <=> 5,10-Methylenetetrahydrofolate + Ammonia + CO2 + NADH + H+ (R01221, EC 1.4.1.27). Catalysed by glycine cleavage system P protein (glycine dehydrogenase): gcvP; dihydrolipoyl dehydrogenase: lpdA; glycine cleavage system T protein (aminomethyltransferase): gcvT; glycine cleavage system H protein: gcvH (P3875_03790).

## Fatty acid biosynthesis, initiation (module M00082, complete in this genome)
(1) Acetyl-CoA <=> Malonyl-CoA. ATP + Acetyl-CoA + HCO3- <=> ADP + Orthophosphate + Malonyl-CoA (R00742, EC 6.4.1.2). Catalysed by acetyl-CoA carboxylase, biotin carboxylase subunit: accC (P3875_08925), accC (P3875_10850); acetyl-CoA carboxylase carboxyl transferase subunit alpha: P3875_08180; acetyl-CoA carboxylase carboxyl transferase subunit beta: accD (P3875_00940); acetyl-CoA carboxylase biotin carboxyl carrier protein: accB (P3875_10855).
(2) Malonyl-CoA <=> Malonyl-[acyl-carrier protein]. Malonyl-CoA + Acyl-carrier protein <=> CoA + Malonyl-[acyl-carrier protein] (R01626, EC 2.3.1.39). Catalysed by [acyl-carrier-protein] S-malonyltransferase: fabD (P3875_00840).
(3) From the substrate of step 1: Acetyl-CoA <=> Acetyl-[acyl-carrier protein]. Reaction R01624. No gene is listed for this step.
(4) Acetyl-[acyl-carrier protein] + Malonyl-[acyl-carrier protein] <=> Acetoacetyl-[acp]. Reaction R04355 (fabF), as in step 1 of module M00083.
* Alternative to steps 3-4: Acetyl-CoA + Malonyl-[acyl-carrier protein] <=> Acetoacetyl-[acp]. Acetyl-CoA + Malonyl-[acyl-carrier protein] <=> Acetoacetyl-[acp] + CoA + CO2 (R10707, EC 2.3.1.180). Catalysed by 3-oxoacyl-[acyl-carrier-protein] synthase III: P3875_04450, P3875_10040, P3875_10860.

## dTDP-L-Rha biosynthesis, Glc-1P => dTDP-L-Rha (module M00793, complete in this genome)
(1) D-Glucose 1-phosphate <=> dTDP-glucose. dTTP + D-Glucose 1-phosphate <=> Diphosphate + dTDP-glucose (R02328, EC 2.7.7.24). Catalysed by glucose-1-phosphate thymidylyltransferase: rfbA (P3875_07095), P3875_08845.
(2) dTDP-glucose <=> dTDP-4-oxo-6-deoxy-D-glucose. dTDP-glucose <=> dTDP-4-oxo-6-deoxy-D-glucose + H2O (R06513, EC 4.2.1.46). Catalysed by dTDP-glucose 4,6-dehydratase: rfbB (P3875_07050), P3875_09540.
(3) dTDP-4-oxo-6-deoxy-D-glucose <=> dTDP-4-dehydro-beta-L-rhamnose (R06514, EC 5.1.3.13). Catalysed by dTDP-4-dehydrorhamnose 3,5-epimerase: rfbC (P3875_07060).
(4) dTDP-4-dehydro-beta-L-rhamnose <=> dTDP-L-rhamnose. dTDP-L-rhamnose + NADP+ <=> dTDP-4-dehydro-beta-L-rhamnose + NADPH + H+ (R02777, EC 1.1.1.133). Catalysed by dTDP-4-dehydrorhamnose reductase: rfbD (P3875_07075).
